AGORA2 Streptococcus pneumoniae MNZ11b: Purine synthesis
Organism: Streptococcus pneumoniae MNZ11b
11 reactions and 10 genes.

1. adenylsuccinate lyase, EC 4.3.2.2
   N6-(1,2-Dicarboxyethyl)-AMP ⇌ AMP + Fumarate  (cytosol)
   Genes: SP3UMMC_RS0102325

2. adenylosuccinate lyase, EC 4.3.2.2
   (S)-2-[5-Amino-1-(5-phospho-D-ribosyl)imidazole-4-carboxamido]succinate ⇌ 5-Amino-1-(5-Phospho-D-ribosyl)imidazole-4-carboxamide + Fumarate  (cytosol)
   Genes: SP3UMMC_RS0102325

3. Phosphoribosylaminoimidazolecarboxamide Formyltransferase, EC 2.1.2.3
   10-Formyltetrahydrofolate + 5-Amino-1-(5-Phospho-D-ribosyl)imidazole-4-carboxamide ⇌ 5-Formamido-1-(5-phospho-D-ribosyl)imidazole-4-carboxamide + 5,6,7,8-Tetrahydrofolate  (cytosol)
   Genes: 1315307.3.460_12.peg

4. IMP Cyclohydrolase, EC 2.1.2.3, 3.5.4.10
   H2O + IMP ⇌ 5-Formamido-1-(5-phospho-D-ribosyl)imidazole-4-carboxamide  (cytosol)
   Genes: 1315307.3.460_12.peg

5. Glutamine Phosphoribosyldiphosphate Amidotransferase, EC 2.4.2.14
   L-glutamine + H2O + 5-Phospho-alpha-D-ribose 1-diphosphate → L-glutamate + Diphosphate + 5-Phospho-beta-D-ribosylamine  (cytosol)
   Genes: 1315307.3.464.peg

6. phosphoribosylglycinamide synthetase, EC 6.3.4.13
   ATP + Glycine + 5-Phospho-beta-D-ribosylamine → ADP + N1-(5-Phospho-D-ribosyl)glycinamide + H+ + phosphate  (cytosol)
   Genes: 1315307.3.459.peg

7. phosphoribosylglycinamide formyltransferase, irreversible, EC 2.1.2.2
   10-Formyltetrahydrofolate + N1-(5-Phospho-D-ribosyl)glycinamide → N2-Formyl-N1-(5-phospho-D-ribosyl)glycinamide + H+ + 5,6,7,8-Tetrahydrofolate  (cytosol)
   Genes: 1315307.3.462_3.peg

8. Phosphoribosylformylglycinamidine Synthase, EC 6.3.5.3
   ATP + N2-Formyl-N1-(5-phospho-D-ribosyl)glycinamide + L-glutamine + H2O → ADP + 2-(Formamido)-N1-(5-phospho-D-ribosyl)acetamidine + L-glutamate + H+ + phosphate  (cytosol)
   Genes: 1315307.3.465_5_6.peg or 1315307.3.465_5_6.peg

9. phosphoribosylaminoimidazole synthase, EC 6.3.3.1
   ATP + 2-(Formamido)-N1-(5-phospho-D-ribosyl)acetamidine → ADP + 5-amino-1-(5-phospho-D-ribosyl)imidazole + 2 H+ + phosphate  (cytosol)
   Genes: 1315307.3.463_8.peg

10. Phosphoribosylaminoimidazole carboxylase, EC 4.1.1.21
   5-amino-1-(5-phospho-D-ribosyl)imidazole + ATP + Bicarbonate → 5-amino-1-(5-phospho-D-ribosyl)imidazole-4-carboxylate + ADP + H+ + phosphate  (cytosol)
   Genes: 1315307.3.457_9.peg or 1315307.3.458_22.peg

11. phosphoribosylaminoimidazolesuccinocarboxamide synthase, EC 6.3.2.6
   5-amino-1-(5-phospho-D-ribosyl)imidazole-4-carboxylate + L-aspartate + ATP → (S)-2-[5-Amino-1-(5-phospho-D-ribosyl)imidazole-4-carboxamido]succinate + ADP + H+ + phosphate  (cytosol)
   Genes: 1315307.3.467_10.peg

Genes: SP3UMMC_RS0102325, 1315307.3.460_12.peg, 1315307.3.457_9.peg, 1315307.3.458_22.peg, 1315307.3.462_3.peg, 1315307.3.464.peg, 1315307.3.459.peg, 1315307.3.463_8.peg, 1315307.3.467_10.peg, 1315307.3.465_5_6.peg